One subsystem of The Consensus Genome-Scale Metabolic Model of Yeast (hongzhonglu/digital_cell_course), a genome-scale metabolic model of Saccharomyces cerevisiae S288C: 49 reactions.

- myo-inositol 1,3,4,5,6-pentakisphosphate [cytoplasm] ⇌ myo-inositol 1,3,4,5,6-pentakisphosphate [nucleus]. 1D-myo-inositol 1,3,4,5,6-pentakisphosphate diffusion, no gene assigned.
- 2-oxoglutarate [cytoplasm] ⇌ 2-oxoglutarate [nucleus]. 2-oxoglutarate transport, no gene assigned.
- acetate [cytoplasm] ⇌ acetate [nucleus]. acetate transport, no gene assigned.
- acetyl-CoA [cytoplasm] ⇌ acetyl-CoA [nucleus]. acetyl-CoA transport, no gene assigned.
- ADP [cytoplasm] ⇌ ADP [nucleus]. ADP transport, no gene assigned.
- AMP [nucleus] ⇌ AMP [cytoplasm]. AMP transport, no gene assigned.
- ATP [cytoplasm] ⇌ ATP [nucleus]. ATP diffusion, no gene assigned.
- bicarbonate [cytoplasm] ⇌ bicarbonate [nucleus]. bicarbonate transport, no gene assigned.
- CDP [cytoplasm] ⇌ CDP [nucleus]. CDP transport, no gene assigned.
- CO2 [nucleus] ⇌ CO2 [cytoplasm]. CO2 transport, no gene assigned.
- CoA [cytoplasm] ⇌ CoA [nucleus]. coenzyme A transport, no gene assigned.
- dADP [cytoplasm] ⇌ dADP [nucleus]. dADP transport, no gene assigned.
- dCDP [cytoplasm] ⇌ dCDP [nucleus]. dCDP transport, no gene assigned.
- deamido-NAD(+) [cytoplasm] ⇌ deamido-NAD(+) [nucleus]. deamino-NAD+ diffusion, no gene assigned.
- dGDP [cytoplasm] ⇌ dGDP [nucleus]. dGDP transport, no gene assigned.
- dUDP [cytoplasm] ⇌ dUDP [nucleus]. dUDP diffusion, no gene assigned.
- dUMP [cytoplasm] ⇌ dUMP [nucleus]. dUMP transport, no gene assigned.
- GDP [cytoplasm] ⇌ GDP [nucleus]. GDP transport, no gene assigned.
- H+ [cytoplasm] ⇌ H+ [nucleus]. H+ diffusion, no gene assigned.
- hydrogen peroxide [cytoplasm] ⇌ hydrogen peroxide [nucleus]. hydrogen peroxide transport, no gene assigned.
- myo-inositol hexakisphosphate [cytoplasm] ⇌ myo-inositol hexakisphosphate [nucleus]. inositol hexakisphosphate transport, no gene assigned.
- L-glutamate [cytoplasm] ⇌ L-glutamate [nucleus]. L-glutamate transport, no gene assigned.
- L-glutamine [cytoplasm] ⇌ L-glutamine [nucleus]. L-glutamine transport, no gene assigned.
- nicotinamide [cytoplasm] ⇌ nicotinamide [nucleus]. nicotinamide diffusion, no gene assigned.
- NMN [cytoplasm] ⇌ NMN [nucleus]. NMN transport, no gene assigned.
- UMP [cytoplasm] ⇌ UMP [nucleus]. UMP transport, no gene assigned.
- H2O [cytoplasm] ⇌ H2O [nucleus]. water diffusion, no gene assigned.
- 1-phosphatidyl-1D-myo-inositol 4,5-bisphosphate (1-16:0, 2-16:1) [nucleus] ⇌ 1-phosphatidyl-1D-myo-inositol 4,5-bisphosphate (1-16:0, 2-16:1) [cytoplasm]. 1-phosphatidyl-1D-myo-inositol 4,5-bisphosphate (1-16:0, 2-16:1) transport, nucleus-cytoplasm, no gene assigned.
- 1-phosphatidyl-1D-myo-inositol 4,5-bisphosphate (1-16:1, 2-16:1) [nucleus] ⇌ 1-phosphatidyl-1D-myo-inositol 4,5-bisphosphate (1-16:1, 2-16:1) [cytoplasm]. 1-phosphatidyl-1D-myo-inositol 4,5-bisphosphate (1-16:1, 2-16:1) transport, nucleus-cytoplasm, no gene assigned.
- 1-phosphatidyl-1D-myo-inositol 4,5-bisphosphate (1-18:0, 2-16:1) [nucleus] ⇌ 1-phosphatidyl-1D-myo-inositol 4,5-bisphosphate (1-18:0, 2-16:1) [cytoplasm]. 1-phosphatidyl-1D-myo-inositol 4,5-bisphosphate (1-18:0, 2-16:1) transport, nucleus-cytoplasm, no gene assigned.
- 1-phosphatidyl-1D-myo-inositol 4,5-bisphosphate (1-18:1, 2-16:1) [nucleus] ⇌ 1-phosphatidyl-1D-myo-inositol 4,5-bisphosphate (1-18:1, 2-16:1) [cytoplasm]. 1-phosphatidyl-1D-myo-inositol 4,5-bisphosphate (1-18:1, 2-16:1) transport, nucleus-cytoplasm, no gene assigned.
- 1-phosphatidyl-1D-myo-inositol 4,5-bisphosphate (1-16:0, 2-18:1) [nucleus] ⇌ 1-phosphatidyl-1D-myo-inositol 4,5-bisphosphate (1-16:0, 2-18:1) [cytoplasm]. 1-phosphatidyl-1D-myo-inositol 4,5-bisphosphate (1-16:0, 2-18:1) transport, nucleus-cytoplasm, no gene assigned.
- 1-phosphatidyl-1D-myo-inositol 4,5-bisphosphate (1-16:1, 2-18:1) [nucleus] ⇌ 1-phosphatidyl-1D-myo-inositol 4,5-bisphosphate (1-16:1, 2-18:1) [cytoplasm]. 1-phosphatidyl-1D-myo-inositol 4,5-bisphosphate (1-16:1, 2-18:1) transport, nucleus-cytoplasm, no gene assigned.
- 1-phosphatidyl-1D-myo-inositol 4,5-bisphosphate (1-18:0, 2-18:1) [nucleus] ⇌ 1-phosphatidyl-1D-myo-inositol 4,5-bisphosphate (1-18:0, 2-18:1) [cytoplasm]. 1-phosphatidyl-1D-myo-inositol 4,5-bisphosphate (1-18:0, 2-18:1) transport, nucleus-cytoplasm, no gene assigned.
- 1-phosphatidyl-1D-myo-inositol 4,5-bisphosphate (1-18:1, 2-18:1) [nucleus] ⇌ 1-phosphatidyl-1D-myo-inositol 4,5-bisphosphate (1-18:1, 2-18:1) [cytoplasm]. 1-phosphatidyl-1D-myo-inositol 4,5-bisphosphate (1-18:1, 2-18:1) transport, nucleus-cytoplasm, no gene assigned.
- diglyceride (1-16:0, 2-16:1) [nucleus] ⇌ diglyceride (1-16:0, 2-16:1) [cytoplasm]. diglyceride (1-16:0, 2-16:1) transport, nucleus-cytoplasm, no gene assigned.
- diglyceride (1-16:1, 2-16:1) [nucleus] ⇌ diglyceride (1-16:1, 2-16:1) [cytoplasm]. diglyceride (1-16:1, 2-16:1) transport, nucleus-cytoplasm, no gene assigned.
- diglyceride (1-18:0, 2-16:1) [nucleus] ⇌ diglyceride (1-18:0, 2-16:1) [cytoplasm]. diglyceride (1-18:0, 2-16:1) transport, nucleus-cytoplasm, no gene assigned.
- diglyceride (1-18:1, 2-16:1) [nucleus] ⇌ diglyceride (1-18:1, 2-16:1) [cytoplasm]. diglyceride (1-18:1, 2-16:1) transport, nucleus-cytoplasm, no gene assigned.
- diglyceride (1-16:0, 2-18:1) [nucleus] ⇌ diglyceride (1-16:0, 2-18:1) [cytoplasm]. diglyceride (1-16:0, 2-18:1) transport, nucleus-cytoplasm, no gene assigned.
- diglyceride (1-16:1, 2-18:1) [nucleus] ⇌ diglyceride (1-16:1, 2-18:1) [cytoplasm]. diglyceride (1-16:1, 2-18:1) transport, nucleus-cytoplasm, no gene assigned.
- diglyceride (1-18:0, 2-18:1) [nucleus] ⇌ diglyceride (1-18:0, 2-18:1) [cytoplasm]. diglyceride (1-18:0, 2-18:1) transport, nucleus-cytoplasm, no gene assigned.
- diglyceride (1-18:1, 2-18:1) [nucleus] ⇌ diglyceride (1-18:1, 2-18:1) [cytoplasm]. diglyceride (1-18:1, 2-18:1) transport, nucleus-cytoplasm, no gene assigned.
- ADP-ribose [cytoplasm] ⇌ ADP-ribose [nucleus]. ADP-ribose transport, no gene assigned. added after Gapfilling (PR #185); unknown transporter
- UDP [cytoplasm] ⇌ UDP [nucleus]. UDP transport, no gene assigned. added after Gapfilling (PR #185); unknown transporter
- TRX1 disulphide [cytoplasm] ⇌ TRX1 disulphide [nucleus]. TRX1 disulphide transport, no gene assigned. added after Gapfilling (PR #185); seed:rxn13406; unknown transporter
- (R)-acetoin [cytoplasm] + H+ [cytoplasm] ⇌ H+ [nucleus] + (R)-acetoin [nucleus]. (R)-acetoin transport, no gene assigned. added after Gapfilling (PR #185); unknown transporter
- S-adenosyl-L-methionine [cytoplasm] ⇌ S-adenosyl-L-methionine [nucleus]. S-adenosyl-L-methionine transport, no gene assigned. added after Gapfilling (PR #185); seed:rxn09784;unknown transporter
- H+ [cytoplasm] + polyphosphate [cytoplasm] ⇌ H+ [nucleus] + polyphosphate [nucleus]. polyphosphate transport, c-n, no gene assigned. Volatile esters and polyphosphate curation (PR #337)

Subsystem: Transport [c, n]